Acarbose and validamycin biosynthesis - Aliarcobacter butzleri 7h1h
KEGG pathway abl00525
Organism: Aliarcobacter butzleri 7h1h (Prokaryotes > Bacteria > Campylobacterota > Aliarcobacter)
Projected from a reference pathway through KEGG orthologs, so not all of it need apply to this organism.
Class: Metabolism > Biosynthesis of other secondary metabolites

Reactions:
* D-Glucose 1-phosphate => dTDP-glucose. dTTP + D-Glucose 1-phosphate <=> Diphosphate + dTDP-glucose (R02328, EC 2.7.7.24). Catalysed by glucose-1-phosphate thymidylyltransferase: A7H1H_0656.
* dTDP-glucose => dTDP-4-oxo-6-deoxy-D-glucose. dTDP-glucose <=> dTDP-4-oxo-6-deoxy-D-glucose + H2O (R06513, EC 4.2.1.46). Catalysed by dTDP-glucose 4,6-dehydratase: A7H1H_0659.

Compounds on the reference map, across all species:
D-Glucose 1-phosphate; dTDP-glucose; dTDP-4-amino-4,6-dideoxy-D-glucose; Acarbose; dTDP-4-oxo-6-deoxy-D-glucose; Validamycin A; 2-epi-5-epi-Valiolone; 2-epi-5-epi-Valiolone 7-phosphate; 5-epi-Valiolone 7-phosphate; 5-epi-Valiolone; 2-Keto-5-epi-valiolone; Valienone; Valienone 7-phosphate; Salbostatin; Cetoniacytone A; Validoxylamine A; alpha-D-Sedoheptulopyranose 7-phosphate; Acarbose 7IV-phosphate; 5-epi-Valiolol 7-phosphate; 1-epi-Valienol 7-phosphate; 1,7-Diphospho-1-epi-valienol; NDP-1-epi-valienol 7-phosphate; dTDP-acarviose-7-phosphate; 1-epi-Valienol 1-phosphate; NDP-1-epi-valienol; Salbostatin 6'-phosphate; Validamine 7-phosphate; Validone 7-phosphate; Validoxylamine A 7'-phosphate; 2-Amino-5-epi-valiolone; 2-Aminovalienone; Cetoniacytone B; Validamycin B; Valienol 1-phosphate; GDP-valienol; Valienol 7-phosphate

Related pathways:
* Pentose phosphate pathway; Amino sugar and nucleotide sugar metabolism
